D-Glutamine and D-glutamate metabolism in Lacticaseibacillus casei
Subsystem of Lactobacillus casei strain Lc1542 (Tjmoutinho/Lactobacillus), a genome-scale metabolic model of Lacticaseibacillus casei. It holds 3 reactions and 4 genes.
The model file names no subsystems; reactions are grouped by the subsystem or pathway that their identifiers have in BiGG, VMH, KEGG or MetaCyc, so a group may be only a fragment of its pathway.

1. glutamate racemase, EC 5.1.1.3
   L-Glutamate <-> D-Glutamate  (cytosol)
   Genes: (1582__SBML_DOT0SBML_DOT__peg_._1694 or 1582__SBML_DOT0SBML_DOT__peg_._322) or 1582__SBML_DOT0SBML_DOT__peg_._490

2. UDP-N-acetylmuramoyl-L-alanine:D-glutamate ligase(ADP-forming), EC 6.3.2.9
   ATP + D-Glutamate + UDP-N-acetylmuramoyl-L-alanine -> ADP + Phosphate + H+ + UDP-N-acetylmuramoyl-L-alanyl-D-glutamate  (cytosol)
   Genes: 1582__SBML_DOT0SBML_DOT__peg_._384

3. UDP-N-acetylmuramate:L-alanine ligase (ADP-forming), EC 6.3.2.8
   ATP + L-Alanine + UDP-MurNAc -> ADP + Phosphate + H+ + UDP-N-acetylmuramoyl-L-alanine  (cytosol)